faecalibacterium_taiwanense (brovolia/bacmodel): 1,2-propanediol biosynthesis from lactate (engineered)
Organism: Faecalibacterium taiwanense
3 reactions and 1 gene.

1. lactoyl-CoA:propanoate CoA-transferase, EC 2.8.3.1, 2.8.3.8
   Propionate + Lactoyl-CoA <-> H+ + L-Lactate + Propionyl-CoA  (cytosol)
   Genes: scaffold5_size311984_112
   KEGG R01449; MetaNetX MNXR106999

2. Acetyl-CoA:propanoate CoA-transferase, EC 2.8.3.1, 2.8.3.8
   Acetyl-CoA + Propionate <-> Acetate + Propionyl-CoA  (cytosol)
   Genes: scaffold5_size311984_112
   KEGG R00928; MetaNetX MNXR106755

3. rxn03798, EC 2.8.3.1, 2.8.3.8
   Acetate + Lactoyl-CoA <-> H+ + L-Lactate + Acetyl-CoA  (cytosol)
   Genes: scaffold5_size311984_112
   KEGG R05508; MetaNetX MNXR109644